One subsystem of Model Exported from COBRA Toolbox (emilpaulitz/PCM), a genome-scale metabolic model of an organism or community that the file does not name: 6 reactions and 5 genes.

1. CBP synthase, EC 6.3.5.5
   H2O, water + 2 Adenosine 5-triphosphate + Glutamine + Bicarbonate + 3.20594 prot_G00127 + 1.25706 prot_G00815 => 2 Adenosine 5-diphosphate + Orthophosphate + Glutamate + 2 H+, proton + Carbamoyl phosphate  (chloroplast)
   Genes: ATBla_1_1G36610 and ATBla_1_3G36820

2. 2-(Nomega-L-arginino)succinate arginine-lyase (fumarate-forming) (reversible), EC 4.3.2.1
   L-Arginine + 2 H+, proton + Fumarate + 0.00457452 prot_G01464 => N-(L-Arginino)succinate  (chloroplast)
   Genes: ATBla_1_5G19280

3. 2-(Nomega-L-arginino)succinate arginine-lyase (fumarate-forming), EC 4.3.2.1
   N-(L-Arginino)succinate + 0.00457452 prot_G01464 => L-Arginine + 2 H+, proton + Fumarate  (chloroplast)
   Genes: ATBla_1_5G19280

4. Carbamoyl-phosphate:L-ornithine carbamoyltransferase, EC 2.1.3.3
   L-Ornithine + Carbamoyl phosphate + 0.0126741 prot_G00250 => Orthophosphate + L-Citrulline  (chloroplast)
   Genes: ATBla_1_1G67410

5. Carbamoyl-phosphate:L-ornithine carbamoyltransferase (reversible), EC 2.1.3.3
   Orthophosphate + L-Citrulline + 0.105617 prot_G00250 => L-Ornithine + Carbamoyl phosphate  (chloroplast)
   Genes: ATBla_1_1G67410

6. L-Citrulline:L-aspartate ligase (AMP-forming), EC 6.3.4.5
   Adenosine 5-triphosphate + Aspartate + L-Citrulline + 0.723137 prot_G00962 => Adenosine 5-monophosphate + Diphosphate, Pyrophosphate + N-(L-Arginino)succinate  (chloroplast)
   Genes: ATBla_1_4G31680

Genes: ATBla_1_1G36610, ATBla_1_3G36820, ATBla_1_5G19280, ATBla_1_1G67410, ATBla_1_4G31680

Subsystem: MetaCyc:L-arginine biosynthesis I (via L-ornithine)